AGORA2 Escherichia coli KTE141: Peptide metabolism
Organism: Escherichia coli KTE141
18 reactions and 10 genes.

1. Hydrolysis of L-alanyl-L-aspartate, EC 3.4.11.23
   L-alanyl-L-aspartate + H2O ⇌ L-alanine + L-aspartate  (cytosol)
   Genes: (A1YS_RS19970 or WP_001018194.1) or A1YS_RS21385 or A1YS_RS08685 or A1YS_RS16480 or A1YS_RS19320 or A1YS_RS16975 or (A1YS_RS08105 or WP_000133524.1) or (A1YS_RS21190 or A1YS_RS16975)

2. Hydrolysis of L-alanyl-L-glutamine, EC 3.4.11.23
   L-alanyl-L-glutamine + H2O ⇌ L-alanine + L-glutamine  (cytosol)
   Genes: (A1YS_RS19970 or WP_001018194.1) or A1YS_RS21385 or A1YS_RS08685 or A1YS_RS16480 or A1YS_RS19320 or A1YS_RS16975 or (A1YS_RS08105 or WP_000133524.1) or (A1YS_RS16975 or A1YS_RS21190)

3. Hydrolysis of L-alanyl-L-glutamate, EC 3.4.11.23
   L-alanyl-L-glutamate + H2O ⇌ L-alanine + L-glutamate  (cytosol)
   Genes: (WP_001018194.1 or A1YS_RS19970) or A1YS_RS21385 or A1YS_RS08685 or A1YS_RS16480 or A1YS_RS19320 or A1YS_RS16975 or (A1YS_RS08105 or WP_000133524.1) or (A1YS_RS21190 or A1YS_RS16975)

4. Hydrolysis of L-alanylglycine, EC 3.4.11.23
   L-alanylglycine + H2O ⇌ L-alanine + Glycine  (cytosol)
   Genes: (WP_001018194.1 or A1YS_RS19970) or A1YS_RS21385 or A1YS_RS08685 or A1YS_RS16480 or A1YS_RS19320 or A1YS_RS16975 or (WP_000133524.1 or A1YS_RS08105) or (A1YS_RS21190 or A1YS_RS16975)

5. Hydrolysis of L-alanyl-L-histidine, EC 3.4.11.23
   L-alanyl-L-histidine + H2O ⇌ L-alanine + L-histidine  (cytosol)
   Genes: (A1YS_RS19970 or WP_001018194.1) or A1YS_RS21385 or A1YS_RS08685 or A1YS_RS16480 or A1YS_RS19320 or A1YS_RS16975 or (A1YS_RS08105 or WP_000133524.1) or (A1YS_RS16975 or A1YS_RS21190)

6. Hydrolysis of L-alanyl-L-leucine, EC 3.4.11.23
   L-alanyl-L-leucine + H2O ⇌ L-alanine + L-leucine  (cytosol)
   Genes: (WP_001018194.1 or A1YS_RS19970) or A1YS_RS21385 or A1YS_RS08685 or A1YS_RS16480 or A1YS_RS19320 or A1YS_RS16975 or (WP_000133524.1 or A1YS_RS08105) or (A1YS_RS16975 or A1YS_RS21190)

7. Hydrolysis of L-alanyl-L-threonine, EC 3.4.11.23
   L-alanyl-L-threonine + H2O ⇌ L-alanine + L-threonine  (cytosol)
   Genes: (WP_001018194.1 or A1YS_RS19970) or A1YS_RS21385 or A1YS_RS08685 or A1YS_RS16480 or A1YS_RS19320 or A1YS_RS16975 or (WP_000133524.1 or A1YS_RS08105) or (A1YS_RS16975 or A1YS_RS21190)

8. Hydrolysis of L-methionyl-L-alanine, EC 3.4.11.23
   H2O + L-methionyl-L-alanine ⇌ L-alanine + L-methionine  (cytosol)
   Genes: (A1YS_RS19970 or WP_001018194.1) or A1YS_RS21385 or A1YS_RS08685 or A1YS_RS16480 or A1YS_RS19320 or A1YS_RS16975 or (A1YS_RS08105 or WP_000133524.1) or (A1YS_RS16975 or A1YS_RS21190)

9. Hydrolysis of Glycyl-L-methionine, EC 3.4.11.23
   Glycyl-L-methionine + H2O ⇌ Glycine + L-methionine  (cytosol)
   Genes: (WP_001018194.1 or A1YS_RS19970) or A1YS_RS21385 or A1YS_RS08685 or A1YS_RS16480 or A1YS_RS19320 or A1YS_RS16975 or (A1YS_RS08105 or WP_000133524.1) or (A1YS_RS16975 or A1YS_RS21190)

10. Hydrolysis of Glycyl-L-asparagine, EC 3.4.11.23
   Glycyl-L-asparagine + H2O ⇌ L-asparagine + Glycine  (cytosol)
   Genes: (WP_001018194.1 or A1YS_RS19970) or A1YS_RS21385 or A1YS_RS08685 or A1YS_RS16480 or A1YS_RS19320 or A1YS_RS16975 or (A1YS_RS08105 or WP_000133524.1) or (A1YS_RS16975 or A1YS_RS21190)

11. Hydrolysis of Glycyl-L-aspartate, EC 3.4.11.23
   Glycyl-L-aspartate + H2O ⇌ L-aspartate + Glycine  (cytosol)
   Genes: (A1YS_RS19970 or WP_001018194.1) or A1YS_RS21385 or A1YS_RS08685 or A1YS_RS16480 or A1YS_RS19320 or A1YS_RS16975 or (WP_000133524.1 or A1YS_RS08105) or (A1YS_RS21190 or A1YS_RS16975)

12. Hydrolysis of Glycyl-L-glutamine, EC 3.4.11.23
   Glycyl-L-glutamine + H2O ⇌ L-glutamine + Glycine  (cytosol)
   Genes: (A1YS_RS19970 or WP_001018194.1) or A1YS_RS21385 or A1YS_RS08685 or A1YS_RS16480 or A1YS_RS19320 or A1YS_RS16975 or (WP_000133524.1 or A1YS_RS08105) or (A1YS_RS16975 or A1YS_RS21190)

13. Hydrolysis of Glycyl-L-glutamate, EC 3.4.11.23
   Glycyl-L-glutamate + H2O ⇌ L-glutamate + Glycine  (cytosol)
   Genes: (WP_001018194.1 or A1YS_RS19970) or A1YS_RS21385 or A1YS_RS08685 or A1YS_RS16480 or A1YS_RS19320 or A1YS_RS16975 or (WP_000133524.1 or A1YS_RS08105) or (A1YS_RS16975 or A1YS_RS21190)

14. Hydrolysis of Glycylleucine, EC 3.4.11.2
   Glycylleucine + H2O ⇌ Glycine + L-leucine  (cytosol)
   Genes: (A1YS_RS19970 or WP_001018194.1) or A1YS_RS21385 or A1YS_RS08685 or A1YS_RS16480 or A1YS_RS19320 or A1YS_RS16975 or (A1YS_RS08105 or WP_000133524.1) or (A1YS_RS21190 or A1YS_RS16975)

15. Hydrolysis of Glycylphenylalanine, EC 3.4.11.2
   Glycylphenylalanine + H2O ⇌ Glycine + L-phenylalanine  (cytosol)
   Genes: (WP_001018194.1 or A1YS_RS19970) or A1YS_RS21385 or A1YS_RS08685 or A1YS_RS16480 or A1YS_RS19320 or A1YS_RS16975 or (WP_000133524.1 or A1YS_RS08105) or (A1YS_RS16975 or A1YS_RS21190)

16. Hydrolysis of Prolylglycine, EC 3.4.13.18
   Glycylproline + H2O ⇌ Glycine + L-proline  (cytosol)
   Genes: (WP_001018194.1 or A1YS_RS19970) or A1YS_RS21385 or A1YS_RS08685 or A1YS_RS16480 or A1YS_RS19320 or A1YS_RS16975 or (A1YS_RS08105 or WP_000133524.1) or (A1YS_RS16975 or A1YS_RS21190)

17. Hydrolysis of Glycyl-L-tyrosine, EC 3.4.11.23
   Glycyl-L-tyrosine + H2O ⇌ Glycine + L-tyrosine  (cytosol)
   Genes: (A1YS_RS19970 or WP_001018194.1) or A1YS_RS21385 or A1YS_RS08685 or A1YS_RS16480 or A1YS_RS19320 or A1YS_RS16975 or (A1YS_RS08105 or WP_000133524.1) or (A1YS_RS21190 or A1YS_RS16975)

18. Gly-Cys aminopeptidase
   Gly-Cys + H2O → L-cysteine + Glycine  (cytosol)
   Genes: (A1YS_RS19970 or WP_001018194.1) or A1YS_RS21385 or A1YS_RS08685 or A1YS_RS16480 or A1YS_RS19320 or A1YS_RS16975 or (WP_000133524.1 or A1YS_RS08105) or (A1YS_RS21190 or A1YS_RS16975)

Genes: A1YS_RS19970, WP_001018194.1, A1YS_RS21385, A1YS_RS08685, A1YS_RS16480, A1YS_RS19320, A1YS_RS16975, A1YS_RS08105, WP_000133524.1, A1YS_RS21190